# Oxidative phosphorylation - Sphingorhabdus sp. M41
KEGG pathway sphg00190
Organism: Sphingorhabdus sp. M41 (Prokaryotes > Bacteria > Alphaproteobacteria > Sphingorhabdus)
Projected from a reference pathway through KEGG orthologs, so not all of it need apply to this organism.
Class: Metabolism > Energy metabolism

## Reactions
* Succinate + Quinone => Fumarate + Hydroquinone. Quinone + Succinate <=> Hydroquinone + Fumarate (R02164, EC 1.3.5.1). Catalysed by succinate dehydrogenase flavoprotein subunit: AZE99_08915; succinate dehydrogenase iron-sulfur subunit: AZE99_01170; succinate dehydrogenase cytochrome b subunit: AZE99_08925; succinate dehydrogenase membrane anchor subunit: AZE99_08920.
* Ubiquinone + NADH + H+ => Ubiquinol + NAD+. Ubiquinone + NADH + H+ + 4 H+ <=> Ubiquinol + NAD+ + 4 H+ (R11945, EC 7.1.1.2). Catalysed by NADH-quinone oxidoreductase subunit A: AZE99_06100; NADH-quinone oxidoreductase subunit B: AZE99_06105; NADH-quinone oxidoreductase subunit C: AZE99_06110; NADH-quinone oxidoreductase subunit D: AZE99_06115; NADH-quinone oxidoreductase subunit E: AZE99_06120; NADH-quinone oxidoreductase subunit F: AZE99_06125; NADH-quinone oxidoreductase subunit G: AZE99_06130; NADH-quinone oxidoreductase subunit H: AZE99_06135; NADH-quinone oxidoreductase subunit I: AZE99_06140; NADH-quinone oxidoreductase subunit J: AZE99_06150; NADH-quinone oxidoreductase subunit K: AZE99_06155; NADH-quinone oxidoreductase subunit L: AZE99_06160; NADH-quinone oxidoreductase subunit M: AZE99_06165; NADH-quinone oxidoreductase subunit N: AZE99_06170.

## Other genes on the map
* AZE99_08240: ubiquinol-cytochrome c reductase iron-sulfur subunit [K00411; EC 7.1.1.8]
* AZE99_08235: cytochrome B [K00412]
* AZE99_08230: cytochrome C [K00413]
* AZE99_13210: protoheme IX farnesyltransferase [K02257; EC 2.5.1.141]
* AZE99_13200: cytochrome B562 [K02276; EC 7.1.1.9]
* AZE99_13215: cytochrome c oxidase subunit I [K02274; EC 7.1.1.9]
* AZE99_13220: cytochrome C oxidase subunit II [K02275; EC 7.1.1.9]
* AZE99_13205: cytochrome c oxidase assembly protein [K02258]
* AZE99_01140: heme A synthase [K02259; EC 1.17.99.9]
* AZE99_09955: peptidase S41 [K00404; EC 7.1.1.9]
* AZE99_09960: peptidase S41 [K00405]
* AZE99_09965: cytochrome C oxidase Cbb3 [K00407]
* AZE99_09970: cytochrome C oxidase Cbb3 [K00406]
* AZE99_01340: cytochrome D ubiquinol oxidase subunit I [K00425; EC 7.1.1.7]
* AZE99_01335: ubiquinol oxidase subunit II [K00426; EC 7.1.1.7]
* AZE99_01525: cytochrome C [K08738]
* AZE99_15735: hypothetical protein [K08738]
* AZE99_13645: cytochrome C [K08738]
* AZE99_10465: ATP synthase subunit alpha [K02111; EC 7.1.2.2, 7.2.2.1]
* AZE99_10475: ATP synthase subunit beta [K02112; EC 7.1.2.2, 7.2.2.1]
* AZE99_10470: F0F1 ATP synthase subunit gamma [K02115]
* AZE99_10460: ATP synthase subunit delta [K02113]
* atpC (AZE99_10480): ATP synthase F0F1 subunit epsilon [K02114]
* AZE99_05800: F0F1 ATP synthase subunit A [K02108]
* AZE99_05810: ATPase [K02109]
* AZE99_05815: ATP synthase subunit B [K02109]
* AZE99_15155: inorganic pyrophosphatase [K01507; EC 3.6.1.1]
* AZE99_05100: RNA degradosome polyphosphate kinase [K00937; EC 2.7.4.1]

## Modules complete in this genome
* Cytochrome c oxidase, cbb3-type (M00156)
* NADH:quinone oxidoreductase, prokaryotes (M00144)
* Succinate dehydrogenase, prokaryotes (M00149)
* Cytochrome bc1 complex respiratory unit (M00151)
* Cytochrome c oxidase, prokaryotes (M00155)
